One subsystem of . (ModelSEED/MicrobiomeNotebooks), a genome-scale metabolic model of Oscillibacter sp. KLE 1728: 8 reactions and 6 genes.
The model file names no subsystems; reactions are grouped by the subsystem or pathway that their identifiers have in BiGG, VMH, KEGG or MetaCyc, so a group may be only a fragment of its pathway.

1. ATP:thiamine diphosphotransferase, EC 2.7.6.2
   ATP + Thiamin → AMP + TPP + H+  (cytosol)
   Genes: NMLDCG_01420 or NMLDCG_01420

2. Thiamin hydrolase, EC 3.5.99.2
   H2O + Thiamin → H+ + Toxopyrimidine + 4-Methyl-5--2-hydroxyethyl-thiazole  (cytosol)
   Genes: NMLDCG_15170

3. ATP:4-amino-5-hydroxymethyl-2-methylpyrimidine 5-phosphotransferase, EC 2.7.1.49
   ATP + Toxopyrimidine → ADP + H+ + 4-Amino-5-phosphomethyl-2-methylpyrimidine  (cytosol)
   Genes: NMLDCG_05770

4. ATP:4-amino-2-methyl-5-phosphomethylpyrimidine phosphotransferase, EC 2.7.4.7
   ATP + H+ + 4-Amino-5-phosphomethyl-2-methylpyrimidine → ADP + 4-Amino-2-methyl-5-diphosphomethylpyrimidine  (cytosol)
   Genes: NMLDCG_05770

5. 2-methyl-4-amino-5-hydroxymethylpyrimidine-diphosphate:4-methyl-5-(2-phosphoethyl)-thiazole 2-methyl-4-aminopyridine-5-methenyltransferase, EC 2.5.1.3
   4-Methyl-5--2-phosphoethyl-thiazole + 4-Amino-2-methyl-5-diphosphomethylpyrimidine → PPi + Thiamine phosphate  (cytosol)
   Genes: NMLDCG_05780

6. thiamine-phosphate diphosphorylase, EC 2.5.1.3
   2 H+ + 4-Amino-2-methyl-5-diphosphomethylpyrimidine + 2-(2-Carboxy-4-methylthiazol-5-yl)ethyl phosphate → CO2 + PPi + Thiamine phosphate  (cytosol)
   Genes: NMLDCG_05780

7. ATP:4-methyl-5-(2-hydroxyethyl)-thiazole 2-phosphotransferase, EC 2.7.1.50
   ATP + 4-Methyl-5--2-hydroxyethyl-thiazole → ADP + H+ + 4-Methyl-5--2-phosphoethyl-thiazole  (cytosol)
   Genes: NMLDCG_05790

8. 1-Deoxy-D-xylulose-5-phosphate pyruvate-lyase (carboxylating), EC 2.2.1.7
   Pyruvate + H+ + Glyceraldehyde3-phosphate → CO2 + 1-deoxy-D-xylulose5-phosphate  (cytosol)
   Genes: NMLDCG_16580

Genes: NMLDCG_05780, NMLDCG_05770, NMLDCG_01420, NMLDCG_15170, NMLDCG_16580, NMLDCG_05790

Subsystem: Thiamine metabolism